EMBL GEMs Alistipes putredinis DSM 17216: Cofactor and Prosthetic Group Biosynthesis
Organism: Alistipes putredinis DSM 17216
75 reactions and 63 genes.
The model file names no subsystems; reactions are grouped by the subsystem or pathway that their identifiers have in BiGG, VMH, KEGG or MetaCyc, so a group may be only a fragment of its pathway.

reaction | equation | compartment | EC | gene rule | PMID
ADCS: 4-amino-4-deoxychorismate synthase | Chorismate + L-Glutamine => 4-amino-4-deoxychorismate + L-Glutamate | cytosol | 2.6.1.85 | ALIPUT_RS09915 or (ALIPUT_RS09910 and ALIPUT_RS09915) | -
ADCL: 4-aminobenzoate synthase | 4-amino-4-deoxychorismate => 4-Aminobenzoate + H+ + Pyruvate | cytosol | 4.1.3.38 | mltG | -
DHPS2: Dihydropteroate synthase | 4-Aminobenzoate + 6-hydroxymethyl-dihydropterin pyrophosphate => Dihydropteroate + Diphosphate | cytosol | 2.5.1.15 | - | -
DHFS: Dihydrofolate synthase | ATP + Dihydropteroate + L-Glutamate => ADP + 7,8-Dihydrofolate + H+ + Phosphate | cytosol | 6.3.2.17 | ALIPUT_RS03330 or WP_050751512.1 | -
DHFR: Dihydrofolate reductase | 7,8-Dihydrofolate + H+ + Nicotinamide adenine dinucleotide phosphate - reduced <=> Nicotinamide adenine dinucleotide phosphate + 5,6,7,8-Tetrahydrofolate | cytosol | 1.5.1.3 | ALIPUT_RS09700 | -
DXPS: 1-deoxy-D-xylulose 5-phosphate synthase | Glyceraldehyde 3-phosphate + H+ + Pyruvate => CO2 + 1-deoxy-D-xylulose 5-phosphate | cytosol | 2.2.1.7 | dxs | -
DXPRIi: 1-deoxy-D-xylulose reductoisomerase | 1-deoxy-D-xylulose 5-phosphate + H+ + Nicotinamide adenine dinucleotide phosphate - reduced => 2-C-methyl-D-erythritol 4-phosphate + Nicotinamide adenine dinucleotide phosphate | cytosol | 1.1.1.267 | ALIPUT_RS06845 | -
MEPCT: 2-C-methyl-D-erythritol 4-phosphate cytidylyltransferase | 2-C-methyl-D-erythritol 4-phosphate + CTP + H+ => 4-(cytidine 5'-diphospho)-2-C-methyl-D-erythritol + Diphosphate | cytosol | 2.7.7.60 | ALIPUT_RS00115 | -
CDPMEK: 4-(cytidine 5'-diphospho)-2-C-methyl-D-erythritol kinase | 4-(cytidine 5'-diphospho)-2-C-methyl-D-erythritol + ATP => 2-phospho-4-(cytidine 5'-diphospho)-2-C-methyl-D-erythritol + ADP + H+ | cytosol | 2.7.1.148 | ispE | -
MECDPS: 2-C-methyl-D-erythritol 2,4-cyclodiphosphate synthase | 2-phospho-4-(cytidine 5'-diphospho)-2-C-methyl-D-erythritol => 2-C-methyl-D-erythritol 2,4-cyclodiphosphate + CMP | cytosol | 4.6.1.12 | ispF | -
PDX5PS: Pyridoxine 5'-phosphate synthase | 1-deoxy-D-xylulose 5-phosphate + Nicotinamide adenine dinucleotide + O-Phospho-4-hydroxy-L-threonine => CO2 + H+ + 2 H2O + Nicotinamide adenine dinucleotide - reduced + Pyridoxine 5'-phosphate + Phosphate | cytosol | - | ALIPUT_RS08205 and pdxA | -
PDX5PO2: Pyridoxine 5'-phosphate oxidase (anaerboic | Nicotinamide adenine dinucleotide + Pyridoxine 5'-phosphate => H+ + Nicotinamide adenine dinucleotide - reduced + Pyridoxal 5'-phosphate | cytosol | - | - | -
ALATA_D2: D-alanine transaminase | D-Alanine + Pyridoxal 5'-phosphate => Pyridoxamine 5'-phosphate + Pyruvate | cytosol | - | glyA | -
PYAM5PO: Pyridoxamine 5'-phosphate oxidase | H2O + O2 + Pyridoxamine 5'-phosphate => Hydrogen peroxide + Ammonium + Pyridoxal 5'-phosphate | cytosol | 1.4.3.5 | - | -
ALATA_L2: Alanine transaminase | L-Alanine + Pyridoxal 5'-phosphate => Pyridoxamine 5'-phosphate + Pyruvate | cytosol | - | glyA | -
THZPSN: Thiazole phosphate synthesis | ATP + L-Cysteine + 1-deoxy-D-xylulose 5-phosphate + L-Tyrosine => 4-Methyl-5-(2-phosphoethyl)-thiazole + L-Alanine + AMP + CO2 + H+ + H2O + Diphosphate + 4-Hydroxy-benzyl alcohol | cytosol | - | hydG | -
TMPPP: Thiamine-phosphate diphosphorylase | 2-Methyl-4-amino-5-hydroxymethylpyrimidine diphosphate + 4-Methyl-5-(2-phosphoethyl)-thiazole + H+ => Diphosphate + Thiamin monophosphate | cytosol | 2.5.1.3 | ALIPUT_RS02495 or thiD | -
TMPK: Thiamine-phosphate kinase | ATP + Thiamin monophosphate => ADP + Thiamine diphosphate | cytosol | 2.7.4.16 | thiL | -
TDP: Thiamin pyrophosphatase | H2O + Thiamine diphosphate => H+ + Phosphate + Thiamin monophosphate | cytosol | 3.6.1.15 | ALIPUT_RS11760 | -
OHPBAT: O-Phospho-4-hydroxy-L-threonine:2-oxoglutarate aminotransferase | L-Glutamate + 2-Oxo-3-hydroxy-4-phosphobutanoate <=> 2-Oxoglutarate + O-Phospho-4-hydroxy-L-threonine | cytosol | 2.6.1.52 | serC | -
ASP1DC: Aspartate 1-decarboxylase | L-Aspartate + H+ => Beta-Alanine + CO2 | cytosol | 4.1.1.15 | panD | -
PANTS: Pantothenate synthase | Beta-Alanine + ATP + (R)-Pantoate => AMP + H+ + (R)-Pantothenate + Diphosphate | cytosol | 6.3.2.1 | panC | -
PNTK: Pantothenate kinase | ATP + (R)-Pantothenate => D-4'-Phosphopantothenate + ADP + H+ | cytosol | 2.7.1.33 | udk or ALIPUT_RS11725 | -
PPNCL2: Phosphopantothenate-cysteine ligase | D-4'-Phosphopantothenate + CTP + L-Cysteine => N-((R)-4-Phosphopantothenoyl)-L-cysteine + CMP + H+ + Diphosphate | cytosol | 6.3.2.5 | coaBC | -
PPCDC: Phosphopantothenoylcysteine decarboxylase | N-((R)-4-Phosphopantothenoyl)-L-cysteine + H+ => CO2 + Pantetheine 4'-phosphate | cytosol | 4.1.1.36 | coaBC | -
PTPATi: Pantetheine-phosphate adenylyltransferase | ATP + H+ + Pantetheine 4'-phosphate => Dephospho-CoA + Diphosphate | cytosol | 2.7.7.3 | coaD | -
DPCOAK: Dephospho-CoA kinase | ATP + Dephospho-CoA => ADP + Coenzyme A + H+ | cytosol | 2.7.1.24 | WP_050751510.1 | -
ASPO6: L-aspartate oxidase | L-Aspartate + O2 => H+ + Hydrogen peroxide + Iminoaspartate | cytosol | 1.4.3.16 | - | -
QULNS: Quinolinate synthase | Dihydroxyacetone phosphate + Iminoaspartate => 2 H2O + Phosphate + Quinolinate | cytosol | 2.5.1.72 | nadA | -
NNDPR: Nicotinate-nucleotide diphosphorylase (carboxylating) | 2 H+ + 5-Phospho-alpha-D-ribose 1-diphosphate + Quinolinate => CO2 + Nicotinate D-ribonucleotide + Diphosphate | cytosol | 2.4.2.19 | nadC | -
BTS3r: Biotin synthase | Dethiobiotin + 2 Sulfur <=> Biotin + Hydrogen sulfide | cytosol | 2.8.1.6 | hydE | -
CHRPL: Chorismate pyruvate lyase | Chorismate => 4-Hydroxybenzoate + Pyruvate | cytosol | 4.1.3.40 | ALIPUT_RS09915 | -
DB4PS: 3,4-Dihydroxy-2-butanone-4-phosphate synthase | D-Ribulose 5-phosphate => 3,4-dihydroxy-2-butanone 4-phosphate + Formate + H+ | cytosol | 4.1.99.12 | ALIPUT_RS07425 or WP_004329445.1 | -
RBFSa: Riboflavin synthase | 4-(1-D-Ribitylamino)-5-aminouracil + 3,4-dihydroxy-2-butanone 4-phosphate => 6,7-Dimethyl-8-(1-D-ribityl)lumazine + 2 H2O + Phosphate | cytosol | 2.5.1.78 | ribH | -
RBFSb: Riboflavin synthase | 2 6,7-Dimethyl-8-(1-D-ribityl)lumazine => 4-(1-D-Ribitylamino)-5-aminouracil + Riboflavin | cytosol | 2.5.1.9 | ribH | -
RBFK: Riboflavin kinase | ATP + Riboflavin => ADP + FMN + H+ | cytosol | 2.7.1.26 | ALIPUT_RS02245 or ALIPUT_RS11545 | -
FMNAT: FMN adenylyltransferase | ATP + FMN + H+ => Flavin adenine dinucleotide oxidized + Diphosphate | cytosol | 2.7.7.2 | ALIPUT_RS02245 or ALIPUT_RS11545 | -
FMNRx: FMN reductase | FMN + H+ + Nicotinamide adenine dinucleotide - reduced => Reduced FMN + Nicotinamide adenine dinucleotide | cytosol | 1.5.1.42 | ALIPUT_RS01595 | -
DHNCOAS: 1,4-dihydroxy-2-napthoyl-CoA synthase | H+ + O-Succinylbenzoyl-CoA => 1,4-dihydroxy-2-napthoyl-CoA + H2O | cytosol | - | - | -
DHNCOAT: 1,4-dihydroxy-2-napthoyl-CoA thioesterase | 1,4-dihydroxy-2-napthoyl-CoA + H2O => Coenzyme A + 1,4-Dihydroxy-2-naphthoate + H+ | cytosol | - | ALIPUT_RS02250 | -
DHNAOT: 1,4-dihydroxy-2-naphthoate octaprenyltransferase | 1,4-Dihydroxy-2-naphthoate + All-trans-Octaprenyl diphosphate => 2-Demethylmenaquinone 8 + CO2 + H+ + Diphosphate | cytosol | - | menA | -
DHNAOT4: 1,4-dihydroxy-2-naphthoate octaprenyltransferase | 1,4-Dihydroxy-2-naphthoate + H+ + All-trans-Octaprenyl diphosphate => 2-Demethylmenaquinol 8 + CO2 + Diphosphate | cytosol | 2.5.1.74 | menA or (WP_004328067.1 and ALIPUT_RS04135) | -
AMMQLT8: S-adenosylmethione:2-demthylmenaquinole methyltransferase (menaquinone 8) | 2-Demethylmenaquinol 8 + S-Adenosyl-L-methionine => S-Adenosyl-L-homocysteine + H+ + Menaquinol 8 | cytosol | 2.1.1.163 | ubiE | -
DMPPS: 1-hydroxy-2-methyl-2-(E)-butenyl 4-diphosphate reductase (dmpp) | H+ + 1-hydroxy-2-methyl-2-(E)-butenyl 4-diphosphate + Nicotinamide adenine dinucleotide - reduced => Dimethylallyl diphosphate + H2O + Nicotinamide adenine dinucleotide | cytosol | 1.17.1.2 | ALIPUT_RS03310 or rpsA | -
DMATT: Dimethylallyltranstransferase | Dimethylallyl diphosphate + Isopentenyl diphosphate => Geranyl diphosphate + Diphosphate | cytosol | 2.5.1.1 | ALIPUT_RS08135 or ALIPUT_RS03565 | -
GRTT: Geranyltranstransferase | Geranyl diphosphate + Isopentenyl diphosphate => Farnesyl diphosphate + Diphosphate | cytosol | 2.5.1.10 | ALIPUT_RS08135 or ALIPUT_RS03565 | -
OCTDPS: Octaprenyl pyrophosphate synthase | Farnesyl diphosphate + 5 Isopentenyl diphosphate => All-trans-Octaprenyl diphosphate + 5 Diphosphate | cytosol | 2.5.1.90 | ALIPUT_RS08135 | -
UDCPDPS: Undecaprenyl diphosphate synthase | Farnesyl diphosphate + 8 Isopentenyl diphosphate => 8 Diphosphate + Undecaprenyl diphosphate | cytosol | 2.5.1, 2.5.1.31, 2.5.1. | ALIPUT_RS08195 | -
IPDDI: Isopentenyl-diphosphate D-isomerase | Isopentenyl diphosphate <=> Dimethylallyl diphosphate | cytosol | 5.3.3.2 | ALIPUT_RS05495 | -
E4PD: Erythrose 4-phosphate dehydrogenase | D-Erythrose 4-phosphate + H2O + Nicotinamide adenine dinucleotide <=> 4-Phospho-D-erythronate + 2 H+ + Nicotinamide adenine dinucleotide - reduced | cytosol | 1.2.1.72 | gap | -
PERD: Erythronate 4-phosphate (4per) dehydrogenase | 4-Phospho-D-erythronate + Nicotinamide adenine dinucleotide <=> H+ + Nicotinamide adenine dinucleotide - reduced + 2-Oxo-3-hydroxy-4-phosphobutanoate | cytosol | 1.1.1.290 | ALIPUT_RS11105 | -
GDPDPK: GDP diphosphokinase | ATP + GDP => AMP + H+ + Guanosine 3',5'-bis(diphosphate) | cytosol | 2.7.6.5 | ALIPUT_RS07235 or ALIPUT_RS08140 | -
PPGPPDP: Guanosine-3',5'-bis(diphosphate) 3'-diphosphatase | H2O + Guanosine 3',5'-bis(diphosphate) => GDP + Diphosphate | cytosol | 3.1.7.2 | mazG or ALIPUT_RS07235 | -
GTPCI: GTP cyclohydrolase I | GTP + H2O => 2-Amino-4-hydroxy-6-(erythro-1,2,3-trihydroxypropyl)dihydropteridine triphosphate + Formate + H+ | cytosol | 3.5.4.16 | folE or folE | -
DNTPPA: Dihydroneopterin triphosphate pyrophosphatase | 2-Amino-4-hydroxy-6-(erythro-1,2,3-trihydroxypropyl)dihydropteridine triphosphate + H2O => Dihydroneopterin monophosphate + H+ + Diphosphate | cytosol | 3.6.1.67 | ALIPUT_RS06325 | -
DNMPPA: Dihydroneopterin monophosphate dephosphorylase | Dihydroneopterin monophosphate + H2O => Dihydroneopterin + Phosphate | cytosol | 3.6.1.- | ALIPUT_RS06325 or ALIPUT_RS11760 | -
DHNPA2r: Dihydroneopterin aldolase reversible | Dihydroneopterin <=> 6-hydroxymethyl dihydropterin + Glycolaldehyde | cytosol | 4.1.2.25 | fsa | -
HPPK2: 6-hydroxymethyl-dihydropterin pyrophosphokinase | 6-hydroxymethyl dihydropterin + ATP => 6-hydroxymethyl-dihydropterin pyrophosphate + AMP + H+ | cytosol | 2.7.6.3 | folK | -
GTPCII2: GTP cyclohydrolase II (25drapp) | GTP + 3 H2O => 2,5-Diamino-6-(ribosylamino)-4-(3H)-pyrimidinone 5'-phosphate + Formate + 2 H+ + Diphosphate | cytosol | 3.5.4.25 | ALIPUT_RS07425 | -
DHPPDA2: Diaminohydroxyphosphoribosylaminopryrimidine deaminase (25drapp) | 2,5-Diamino-6-(ribosylamino)-4-(3H)-pyrimidinone 5'-phosphate + H+ + H2O => 5-Amino-6-(5'-phosphoribosylamino)uracil + Ammonium | cytosol | 3.5.4.26 | ALIPUT_RS09440 | -
APRAUR: 5-amino-6-(5-phosphoribosylamino)uracil reductase | 5-Amino-6-(5'-phosphoribosylamino)uracil + H+ + Nicotinamide adenine dinucleotide phosphate - reduced => 5-Amino-6-(5'-phosphoribitylamino)uracil + Nicotinamide adenine dinucleotide phosphate | cytosol | 1.1.1.193 | - | -
PMDPHT: Pyrimidine phosphatase | 5-Amino-6-(5'-phosphoribitylamino)uracil + H2O => 4-(1-D-Ribitylamino)-5-aminouracil + Phosphate | cytosol | 3.1.3.- | - | -
GTPDPK: GTP diphosphokinase | ATP + GTP => AMP + Guanosine 3'-diphosphate 5'-triphosphate + H+ | cytosol | 2.7.6.5 | ALIPUT_RS07235 or ALIPUT_RS08140 | -
GDPTPDP: Guanosine 3'-diphosphate 5'-triphosphate 3'-diphosphatase | Guanosine 3'-diphosphate 5'-triphosphate + H2O => GTP + Diphosphate | cytosol | 3.1.7.2 | mazG or ALIPUT_RS07235 | -
HMPK1: Hydroxymethylpyrimidine kinase (ATP) | 4-Amino-5-hydroxymethyl-2-methylpyrimidine + ATP => 4-Amino-2-methyl-5-phosphomethylpyrimidine + ADP + H+ | cytosol | 2.7.1.49 | thiD | -
PMPK: Phosphomethylpyrimidine kinase | 4-Amino-2-methyl-5-phosphomethylpyrimidine + ATP => 2-Methyl-4-amino-5-hydroxymethylpyrimidine diphosphate + ADP | cytosol | 2.7.4.7 | thiD | -
2MAHMP: 2-Methyl-4-amino-5-hydroxymethylpyrimidine diphosphatase | 2-Methyl-4-amino-5-hydroxymethylpyrimidine diphosphate + H2O => 4-Amino-2-methyl-5-phosphomethylpyrimidine + H+ + Phosphate | cytosol | - | ALIPUT_RS11760 | -
IPDPS: 1-hydroxy-2-methyl-2-(E)-butenyl 4-diphosphate reductase (ipdp) | H+ + 1-hydroxy-2-methyl-2-(E)-butenyl 4-diphosphate + Nicotinamide adenine dinucleotide - reduced => H2O + Isopentenyl diphosphate + Nicotinamide adenine dinucleotide | cytosol | 1.17.1.2 | ALIPUT_RS03310 or rpsA | -
MOHMT: 3-methyl-2-oxobutanoate hydroxymethyltransferase | 3-Methyl-2-oxobutanoate + H2O + 5,10-Methylenetetrahydrofolate => 2-Dehydropantoate + 5,6,7,8-Tetrahydrofolate | cytosol | 2.1.2.11 | panB | -
DPR: 2-dehydropantoate 2-reductase | 2-Dehydropantoate + H+ + Nicotinamide adenine dinucleotide phosphate - reduced => Nicotinamide adenine dinucleotide phosphate + (R)-Pantoate | cytosol | 1.1.1.169 | - | -
NADDP: NAD diphosphatase | H2O + Nicotinamide adenine dinucleotide => AMP + 2 H+ + NMN | cytosol | 3.6.1.9 | ligA | -
NMNAT: Nicotinamide-nucleotide adenylyltransferase | ATP + H+ + NMN => Nicotinamide adenine dinucleotide + Diphosphate | cytosol | 2.7.7.18 | nadD | -
NADK: NAD kinase | ATP + Nicotinamide adenine dinucleotide => ADP + H+ + Nicotinamide adenine dinucleotide phosphate | cytosol | 2.7.1.23 | ALIPUT_RS08200 | -
NADS1: NAD synthase (nh3) | ATP + Deamino-NAD+ + Ammonium => AMP + H+ + Nicotinamide adenine dinucleotide + Diphosphate | cytosol | 6.3.1.5 | ALIPUT_RS06185 or ALIPUT_RS11865 | -
NNAM: Nicotinamidase | H2O + Nicotinamide => Nicotinate + Ammonium | cytosol | 3.5.1.19 | - | -

Genes: ALIPUT_RS11760, mltG, ALIPUT_RS09915, ALIPUT_RS09910, glyA, ubiE, panD, hydE, ispE, ALIPUT_RS07425, WP_004329445.1, ALIPUT_RS09700, ALIPUT_RS03330, WP_050751512.1, menA, WP_004328067.1, ALIPUT_RS04135, ALIPUT_RS02250, fsa, ALIPUT_RS09440, ALIPUT_RS08135, ALIPUT_RS03565, ALIPUT_RS03310, rpsA, ALIPUT_RS06325, WP_050751510.1, ALIPUT_RS06845, dxs, gap, ALIPUT_RS02245, ALIPUT_RS11545, ALIPUT_RS01595, ALIPUT_RS07235, ALIPUT_RS08140, mazG, folE, thiD, folK, ALIPUT_RS05495, ispF, ALIPUT_RS00115, panB, ligA, ALIPUT_RS08200, ALIPUT_RS06185, ALIPUT_RS11865, nadD, nadC, serC, panC, ALIPUT_RS08205, pdxA, ALIPUT_RS11105, udk, ALIPUT_RS11725, coaBC, coaD, nadA, ribH, hydG, thiL, ALIPUT_RS02495, ALIPUT_RS08195